D-Glutamine and D-glutamate metabolism in Kineococcus radiotolerans SRS30216 = ATCC BAA-149
Subsystem of KBase model GCF_000017305.1, a genome-scale metabolic model of Kineococcus radiotolerans SRS30216 = ATCC BAA-149. It holds 3 reactions and 3 genes.
The model file names no subsystems; reactions are grouped by the subsystem or pathway that their identifiers have in BiGG, VMH, KEGG or MetaCyc, so a group may be only a fragment of its pathway.

- ATP + L-Alanine + UDP-MurNAc => ADP + Phosphate + H+ + UDP-N-acetylmuramoyl-L-alanine in the cytosol. UDP-N-acetylmuramate:L-alanine ligase (ADP-forming) (EC 6.3.2.8), encoded by KRAD_RS18005.
- ATP + D-Glutamate + UDP-N-acetylmuramoyl-L-alanine => ADP + Phosphate + H+ + UDP-N-acetylmuramoyl-L-alanyl-D-glutamate in the cytosol. UDP-N-acetylmuramoyl-L-alanine:D-glutamate ligase(ADP-forming) (EC 6.3.2.9), encoded by KRAD_RS17990.
- L-Glutamate <=> D-Glutamate in the cytosol. glutamate racemase (EC 5.1.1.3), encoded by KRAD_RS15100.

Genes: KRAD_RS18005, KRAD_RS17990, KRAD_RS15100